Pyrimidine synthesis in Staphylococcus aureus M1016
Subsystem of AGORA2 Staphylococcus aureus M1016, a genome-scale metabolic model of Staphylococcus aureus M1016, version 2.01. It holds 23 reactions and 14 genes.

reaction | equation | compartment | EC | gene rule | PMID
Carbamoyl-Phosphate Synthase (Glutamine-Hydrolysing) | 2 ATP + L-glutamine + H2O + Bicarbonate -> 2 ADP + Carbamoyl phosphate + L-glutamate + 2 H+ + phosphate | cytosol | 6.3.5.5 | 1158710.3.731_4.peg or 1158710.3.732_1.peg | -
aspartate carbamoyltransferase | L-aspartate + Carbamoyl phosphate -> N-Carbamoyl-L-aspartate + H+ + phosphate | cytosol | 2.1.3.2 | 1158710.3.729_5.peg | -
Dihydroorotase | (S)-dihydroorotate + H2O <-> N-Carbamoyl-L-aspartate + H+ | cytosol | 3.5.2.3 | 1158710.3.730_6.peg | -
CTP Synthase (Glutamine) | ATP + L-glutamine + H2O + UTP -> ADP + CTP + L-glutamate + 2 H+ + phosphate | cytosol | 6.3.4.2 | 1158710.3.1637_19.peg | -
dihydoorotic acid dehydrogenase (quinone8) | (S)-dihydroorotate + Ubiquinone-8 -> Orotate + Ubiquinol-8 | cytosol | 1.3.5.2 | 1158710.3.2093_12.peg | -
Orotidine-5-phosphate pyrophosphate phosphoribosyltransferase | Orotate + 5-Phospho-alpha-D-ribose 1-diphosphate -> Orotidine 5-phosphate + Diphosphate | cytosol | 2.4.2.10 | 1158710.3.734_13.peg | -
Orotidine-5-Phosphate Decarboxylase | H+ + Orotidine 5-phosphate -> CO2 + UMP | cytosol | 4.1.1.23 | 1158710.3.733_14.peg | -
dihydroorotic acid (menaquinone-8) | (S)-dihydroorotate + Menaquinone 8 -> Menaquinol 8 + Orotate | cytosol | 1.3.5.2 | 1158710.3.2093_12.peg | -
Uridine Kinase (ATP:Uridine) | ATP + Uridine -> ADP + H+ + UMP | cytosol | 2.7.1.213, 2.7.1.48 | U57_RS09745 | -
cytidine kinase (dCTP:Cytidine) | Cytidine + dCTP -> CMP + dCDP + H+ | cytosol | 2.7.1.48 | U57_RS09745 | -
cytidine kinase (dUTP:Cytidine) | Cytidine + dUTP -> CMP + dUDP + H+ | cytosol | 2.7.1.48 | U57_RS09745 | -
cytidine kinase (dATP:Cytidine) | Cytidine + dATP -> CMP + dADP + H+ | cytosol | 2.7.1.48 | U57_RS09745 | -
cytidine kinase (dGTP:Cytidine) | Cytidine + dGTP -> CMP + dGDP + H+ | cytosol | 2.7.1.48 | U57_RS09745 | -
cytidine kinase (dTTP:Cytidine) | Cytidine + dTTP -> CMP + dTDP + H+ | cytosol | 2.7.1.48 | U57_RS09745 | -
uridine kinase (GTP:Uridine) | GTP + Uridine -> GDP + H+ + UMP | cytosol | 2.7.1.48 | U57_RS09745 | -
uridine kinase (ITP:Uridine) | ITP(3-) + Uridine -> H+ + IDP(3-) + UMP | cytosol | 2.7.1.48 | U57_RS09745 | -
uridine kinase (UTP:Uridine) | Uridine + UTP -> H+ + UDP + UMP | cytosol | 2.7.1.48 | U57_RS09745 | -
uridine kinase (dCTP:Uridine) | dCTP + Uridine -> dCDP + H+ + UMP | cytosol | 2.7.1.48 | U57_RS09745 | -
uridine kinase (dUTP:Uridine) | dUTP + Uridine -> dUDP + H+ + UMP | cytosol | 2.7.1.48 | U57_RS09745 | -
uridine kinase (dATP:Uridine) | dATP + Uridine -> dADP + H+ + UMP | cytosol | 2.7.1.48 | U57_RS09745 | -
uridine kinase (dGTP:Uridine) | dGTP + Uridine -> dGDP + H+ + UMP | cytosol | 2.7.1.48 | U57_RS09745 | -
uridine kinase (dTTP:Uridine) | dTTP + Uridine -> dTDP + H+ + UMP | cytosol | 2.7.1.48 | U57_RS09745 | -
yUMP synthetase | alpha-D-Ribose 5-phosphate + uracil <-> H2O + Pseudouridine 5-phosphate | cytosol | 4.2.1.70 | (U57_RS08080 and U57_RS12805) or (U57_RS07710 and unknown gene and U57_RS10430 and unknown genes and U57_RS09165) | -

Genes: 1158710.3.729_5.peg, 1158710.3.731_4.peg, 1158710.3.732_1.peg, 1158710.3.1637_19.peg, 1158710.3.2093_12.peg, 1158710.3.730_6.peg, 1158710.3.733_14.peg, 1158710.3.734_13.peg, U57_RS09745, U57_RS08080, U57_RS12805, U57_RS07710, U57_RS10430, U57_RS09165